One subsystem of SRR22360819_bin.4 (ParkinsonLab/Chicken_microbiome), a genome-scale metabolic model of an organism or community that the file does not name: 7 reactions and 3 genes.

1. L-Glutamine amidohydrolase, EC 6.3.5.5, 2.7.2.9
   H2O + L-Glutamine -> NH3 + L-Glutamate  (cytosol)

2. hydrogen-carbonate:L-glutamine amido-ligase (ADP-forming, carbamate-phosphorylating), EC 6.3.5.5, 2.7.2.9
   H2O + 2 ATP + L-Glutamine + H2CO3 -> 2 H+ + 2 ADP + Phosphate + L-Glutamate + Carbamoylphosphate  (cytosol)

3. Orotidine-5'-phosphate:diphosphate phospho-alpha-D-ribosyl-transferase, EC 2.4.2.10
   PRPP + Orotate -> H+ + PPi + Orotidylic acid  (cytosol)
   Genes: k141_24599_2139_2786

4. orotidine-5'-phosphate carboxy-lyase (UMP-forming), EC 4.1.1.23
   H+ + Orotidylic acid -> CO2 + UMP  (cytosol)
   Genes: k141_36887_2291_3079

5. (S)-Dihydroorotate amidohydrolase, EC 3.5.2.3
   H2O + S-Dihydroorotate <-> H+ + N-Carbamoyl-L-aspartate  (cytosol)
   Genes: k141_36887_585_1841

6. rxn07456, EC 6.3.5.5, 2.7.2.9
   2 ATP + NH3 + H2CO3 -> 2 H+ + 2 ADP + Phosphate + Carbamoylphosphate  (cytosol)

7. 5-fluorouridine monophosphate:diphosphate phospho-alpha-D-ribosyl-transferase, EC 2.4.2.10
   PRPP + 5-FU -> PPi + 5-Fluorouridine monophosphate  (cytosol)
   Genes: k141_24599_2139_2786

Genes: k141_36887_2291_3079, k141_24599_2139_2786, k141_36887_585_1841

Subsystem: UMP biosynthesis III